De Novo Triacylglycerol Biosynthesis TG(15:0/16:0/18:0) (SMP0095889, PW096912)

Organism: Drosophila melanogaster
Category: Metabolic

Description:
A triglyceride (TG, triacylglycerol, TAG, or triacylglyceride) is an ester derived from glycerol and three fatty acids. Triglycerides are the main constituents of body fat in humans and other animals, as well as vegetable fat (Wikipedia). De novo biosynthesis of triglycerides is also known as the phosphatidic acid pathway. All membrane-localized enzymes are coloured dark green in the image. First, dihydroxyacetone phosphate (or glycerone phosphate) from glycolysis is used by the cytoplasmic enzyme glycerol-3-phosphate dehydrogenase [NAD(+)] to synthesize sn-glycerol 3-phosphate. Second, the mitochondrial outer membrane enzyme glycerol-3-phosphate acyltransferase esterifies an acyl-group to the sn-1 position of sn-glycerol 3-phosphate to form 1-acyl-sn-glycerol 3-phosphate (lysophosphatidic acid or LPA). The next three steps are localized to the endoplasmic reticulum membrane. The enzyme 1-acyl-sn-glycerol-3-phosphate acyltransferase converts LPA into phosphatidic acid (1,2-diacyl-sn-glycerol 3-phosphate) by esterifying an acyl-group to the sn-2 position of the glycerol backbone. Next, phosphatidate phosphatase catalyzes the conversion of phosphatidic acid into diacylglycerol. Last, the enzyme diacylglycerol O-acyltransferase synthesizes triacylglycerol from diacylglycerol and a fatty acyl-CoA.

Proteins:
Putative phosphatidate phosphatase (wun, Q9V576); BcDNA.GH07066 (mino, Q9Y137); O-acyltransferase (CG8112, Q8MYW9); 1-acyl-sn-glycerol-3-phosphate acyltransferase (Agpat1, Q9VYJ4); Glycerol-3-phosphate dehydrogenase [NAD(+)], cytoplasmic (Gpdh, Q9VML0)

Metabolites:
Coenzyme A; DG(15:0/16:0/0:0); Dihydroxyacetone phosphate; Glycerol 3-phosphate; Hydrogen Ion; LPA(15:0/0:0); NAD; NADH; PA(15:0/16:0); Palmityl-CoA; Pentadecanoyl-CoA; Phosphate; Stearoyl-CoA; TG(15:0/16:0/18:0); Water

Reactions:
1. NADH + Dihydroxyacetone phosphate + Hydrogen Ion => NAD + Glycerol 3-phosphate; enzyme: Glycerol-3-phosphate dehydrogenase [NAD(+)], cytoplasmic (Gpdh)
2. Pentadecanoyl-CoA + Glycerol 3-phosphate => Coenzyme A + LPA(15:0/0:0); enzyme: BcDNA.GH07066 (mino)
3. Transport: LPA(15:0/0:0) [Mitochondrial Outer Membrane] => LPA(15:0/0:0) [Endoplasmic Reticulum Membrane]
4. Palmityl-CoA + LPA(15:0/0:0) => Coenzyme A + PA(15:0/16:0); enzyme: 1-acyl-sn-glycerol-3-phosphate acyltransferase (Agpat1)
5. Water + PA(15:0/16:0) => DG(15:0/16:0/0:0) + Phosphate; enzyme: Phosphatidate phosphatase (wun)
6. DG(15:0/16:0/0:0) + Stearoyl-CoA => Coenzyme A + TG(15:0/16:0/18:0); enzyme: O-acyltransferase (CG8112)

Linked pathways:
Glycolysis via Dihydroxyacetone phosphate